Reactions with no subsystem in Firmicutes bacterium CAG:103 (part 1 of 2)
Subsystem of 1262999.0 (lanl/friendlyNets), a genome-scale metabolic model of Firmicutes bacterium CAG:103. It holds 180 reactions and 136 genes.

1. FACOAL160(ISO) (rxn05250_c0), EC 6.2.1.3
   fa6 + ATP + CoA -> AMP + fa6coa + PPi  (cytosol)
   Genes: CCX46481.1

2. DNA replication (rxn13783_c0)
   -> DNA replication  (cytosol)
   Genes: (CCX46739.1 and CCX45821.1 and (CCX45639.1 or CCX46055.1) and CCX46317.1 and CCX45754.1 and CCX45826.1 and CCX46225.1 and CCX45734.1 and CCX45827.1 and CCX45755.1 and CCX45822.1 and CCX46750.1 and CCX45267.1 and CCX45448.1) or CCX46863.1 or CCX46865.1 or CCX46465.1

3. biomass (bio1)
   0.00719528 Siroheme + 0.00719528 Mn2+ + 0.0544956 L-Tryptophan + 0.00309563 glycerol teichoic acid (n=45), linked, unsubstituted + 0.0251172 Phosphatidylglycerol dioctadecanoyl + 0.00309563 Stearoyllipoteichoic acid (n=24), linked, glucose substituted + 0.0251172 phosphatidylethanolamine dioctadecanoyl + 0.00719528 Heme + 0.0251172 Stearoylcardiolipin (B. subtilis) + 0.00309563 glycerol teichoic acid (n=45), linked, D-ala substituted + 0.00309563 tcam + 0.00719528 Ca2+ + 0.00309563 Stearoyllipoteichoic acid (n=24), linked, D-alanine substituted + 0.00719528 Cl- + 0.00309563 glycerol teichoic acid (n=45), linked, glucose substituted + 0.0116907 dGTP + 0.00719528 S-Adenosyl-L-methionine + 0.409331 Glycine + 0.176189 L-Phenylalanine + RNA transcription + Protein biosynthesis + 0.161028 L-Proline + 0.00719528 Calomide + 0.00719528 Tetrahydrofolate + 0.00719528 FAD + 0.0151845 TTP + 0.0424026 GTP + 0.11104 L-Tyrosine + 0.186842 L-Threonine + 0.00309563 Stearoyllipoteichoic acid (n=24), linked, unsubstituted + 0.267561 L-Alanine + 0.00719528 Sulfate + 0.0261242 CTP + 0.261005 L-Glutamine + 41.2914 ATP + 0.00719528 NADP + 0.056954 L-Cysteine + 0.00719528 Fe2+ + 0.00719528 BIOT + 0.193398 L-Arginine + 0.00719528 Putrescine + 0.34746 L-Leucine + 0.00719528 UDP-N-acetylglucosamine + 0.00719528 CoA + 0.00719528 ACP + 0.00719528 Spermidine + 0.00309563 Stearoyllipoteichoic acid (n=24), linked, N-acetyl-D-glucosamine + 0.148326 L-Aspartate + 0.00719528 TPP + 0.00719528 Mg + 0.00309563 Bactoprenyl diphosphate + 0.00719528 NAD + DNA replication + 0.261005 L-Glutamate + 0.00309563 Peptidoglycan polymer (n subunits) + 0.0151845 dATP + 0.00719528 FMN + 0.00719528 K+ + 0.216753 L-Serine + 0.00719528 GSH + 0.00719528 Zn2+ + 0.00719528 Menaquinone 8 + 0.307716 L-Valine + 0.148326 L-Asparagine + 41.257 H+ + 0.0819482 L-Histidine + 0.113498 L-Methionine + 0.0116907 dCTP + 0.00719528 Riboflavin + 0.270429 L-Isoleucine + 0.0282247 UTP + 0.00719528 5-Methyltetrahydrofolate + 0.00719528 fe3 + 0.323695 L-Lysine + 0.00719528 10-Formyltetrahydrofolate + 0.00719528 Ubiquinone-8 + 0.00719528 Co2+ + 0.00719528 Cu2+ + 0.00719528 Pyridoxal phosphate + 0.00719528 2-Demethylmenaquinone 8 -> 0.00719528 Cobinamide + 0.00719528 apo-ACP + 0.00719528 Dimethylbenzimidazole + Biomass + 41.2498 Phosphate + 41.257 ADP + 0.0123825 Peptidoglycan polymer (n-1 subunits) + 45.354 H2O + 0.184897 PPi  (cytosol)

4. Peptidoglycan subunit synthesis (rxn10199_c0)
   Peptidoglycan polymer (n-1 subunits) + Undecaprenyl-diphospho-N-acetylmuramoyl--N-acetylglucosamine-L-ala-D-glu-meso-2-6-diaminopimeloyl-D-ala-D-ala <-> Bactoprenyl diphosphate + Peptidoglycan polymer (n subunits)  (cytosol)
   Genes: CCX46208.1

5. Teichoic acid (glucose substituted) export (rxn10195_c0), EC 3.6.3.40
   Prenol-45n teichoic acid-glucose substituted + Peptidoglycan polymer (n-1 subunits) -> H+ + Undecaprenylphosphate + glycerol teichoic acid (n=45), linked, glucose substituted  (cytosol)

6. Teichoic acid (unsubstituted) export (rxn10194_c0), EC 3.6.3.40
   Prenol-45n teichoic acid + Peptidoglycan polymer (n-1 subunits) -> H+ + Undecaprenylphosphate + glycerol teichoic acid (n=45), linked, unsubstituted  (cytosol)

7. Teichoic acid (D-alanine substituted) export (rxn10196_c0), EC 3.6.3.40
   Prenol-45n teichoic acid-alanine substituted + Peptidoglycan polymer (n-1 subunits) -> H+ + Undecaprenylphosphate + glycerol teichoic acid (n=45), linked, D-ala substituted  (cytosol)

8. aminopeptidase (rxn12637_c0), EC 3.4.13.18
   H2O + gly-asp-L <-> Glycine + L-Aspartate  (cytosol)
   Genes: CCX45348.1 or CCX45663.1

9. Gly-Phe aminopeptidase (rxn12846_c0), EC 3.4.11.2
   Gly-Phe + H2O <-> L-Phenylalanine + Glycine  (cytosol)
   Genes: CCX45348.1 or CCX45663.1

10. aminopeptidase (rxn12641_c0), EC 3.4.13.18
   H2O + L-alanylglycine <-> L-Alanine + Glycine  (cytosol)
   Genes: CCX45348.1 or CCX45663.1

11. Gly-Try aminopeptidase (rxn12847_c0), EC 3.4.11.2
   Gly-Tyr + H2O <-> L-Tyrosine + Glycine  (cytosol)
   Genes: CCX45348.1 or CCX45663.1

12. aminopeptidase (rxn12646_c0), EC 3.4.13.18
   Gly-Gln + H2O <-> Glycine + L-Glutamine  (cytosol)
   Genes: CCX45348.1 or CCX45663.1

13. Gly-Cys aminopeptidase (rxn12844_c0), EC 3.4.11.2
   Gly-Cys + H2O <-> Glycine + L-Cysteine  (cytosol)
   Genes: CCX45348.1 or CCX45663.1

14. methionyl aminopeptidase (rxn12634_c0)
   gly-glu-L + H2O <-> L-Glutamate + Glycine  (cytosol)
   Genes: CCX45348.1 or CCX45663.1

15. 10-Formyltetrahydrofolate:L-glutamate ligase (ADP-forming) (rxn01210_c0), EC 6.3.2.12, 6.3.2.17
   10-Formyltetrahydrofolate + ATP + L-Glutamate -> 10-Formyl-THF-L-glutamate + ADP + Phosphate + H+  (cytosol)
   Genes: CCX45240.1 and CCX45240.1

16. methionyl aminopeptidase (rxn12640_c0)
   H2O + ala-L-glu-L <-> L-Glutamate + L-Alanine  (cytosol)
   Genes: CCX45348.1 or CCX45663.1

17. methionyl aminopeptidase (rxn12644_c0)
   H2O + ala-L-Thr-L <-> L-Threonine + L-Alanine  (cytosol)
   Genes: CCX45348.1 or CCX45663.1

18. aminopeptidase (rxn12639_c0), EC 3.4.13.18
   Ala-Gln + H2O <-> L-Alanine + L-Glutamine  (cytosol)
   Genes: CCX45348.1 or CCX45663.1

19. aminopeptidase (rxn12633_c0), EC 3.4.13.18
   H2O + ala-L-asp-L <-> L-Alanine + L-Aspartate  (cytosol)
   Genes: CCX45348.1 or CCX45663.1

20. aminopeptidase (rxn12642_c0), EC 3.4.13.18
   Ala-His + H2O <-> L-Histidine + L-Alanine  (cytosol)
   Genes: CCX45348.1 or CCX45663.1

21. methionyl aminopeptidase (rxn12636_c0)
   met-L-ala-L + H2O + H+ <-> L-Alanine + L-Methionine  (cytosol)
   Genes: CCX45348.1 or CCX45663.1

22. aminopeptidase (rxn12635_c0), EC 3.4.13.18
   H2O + Gly-Met <-> Glycine + L-Methionine  (cytosol)
   Genes: CCX45348.1 or CCX45663.1

23. Gly-Leu aminopeptidase (rxn12845_c0), EC 3.4.11.2
   Gly-Leu + H2O <-> Glycine + L-Leucine  (cytosol)
   Genes: CCX45348.1 or CCX45663.1

24. methionyl aminopeptidase (rxn12645_c0)
   H2O + gly-asn-L <-> Glycine + L-Asparagine  (cytosol)
   Genes: CCX45348.1 or CCX45663.1

25. Lysophospholipase L1 (2-acylglycerophosphoethanolamine, n-C16:1) (periplasm) (rxn08807_c0), EC 3.1.1.5
   1-Acyl-sn-glycero-3-phosphoethanolamine hexadec-9-enoyl + H2O <-> Glycerophosphoethanolamine + hexadecenoate + H+  (cytosol)
   Genes: CCX45977.1 or CCX45978.1

26. Lysophospholipase L2 (2-acylglycerophosphoethanolamine, n-C12:0) (rxn08838_c0), EC 3.1.1.5
   2-Acyl-sn-glycero-3-phosphoethanolamine dodecanoyl + H2O <-> H+ + Glycerophosphoethanolamine + ddca  (cytosol)
   Genes: CCX45977.1 or CCX45978.1

27. Lysophospholipase L1 (2-acylglycerophosphoethanolamine, n-C18:1) (periplasm) (rxn08809_c0), EC 3.1.1.5
   L-2-Lysophosphatidylethanolamine + H2O <-> H+ + Glycerophosphoethanolamine + octadecenoate  (cytosol)
   Genes: CCX45977.1 or CCX45978.1

28. Lysophospholipase L2 (2-acylglycerophosphoethanolamine, n-C16:0) (rxn08841_c0), EC 3.1.1.5
   2-Acyl-sn-glycero-3-phosphoethanolamine (n-C16:0) + H2O <-> Palmitate + H+ + Glycerophosphoethanolamine  (cytosol)
   Genes: CCX45977.1 or CCX45978.1

29. Lysophospholipase L1 (2-acylglycerophosphotidate, n-C16:0) (periplasm) (rxn08799_c0), EC 3.1.1.5
   1-hexadecanoyl-sn-glycerol 3-phosphate + H2O <-> 2 H+ + Glycerol-3-phosphate + Palmitate  (cytosol)
   Genes: CCX45977.1 or CCX45978.1

30. isopentadecanoyl-CDPdiacylglycerol:sn-glycerol-3-phosphate 3-phosphatidyltransferase (rxn10262_c0), EC 2.7.8.5
   Glycerol-3-phosphate + CDP-1,2-diisopentadecanoylglycerol <-> Diisopentadecanoylphosphatidylglycerophosphate + CMP  (cytosol)
   Genes: CCX47048.1

31. Lysophospholipase L2 (2-acylglycerophosphotidate, n-C12:0) (rxn08817_c0), EC 3.1.1.5
   2-dodecanoyl-sn-glycerol 3-phosphate + H2O <-> ddca + 2 H+ + Glycerol-3-phosphate  (cytosol)
   Genes: CCX45977.1 or CCX45978.1

32. Lysophospholipase L1 (2-acylglycerophosphotidate, n-C12:0) (periplasm) (rxn08796_c0), EC 3.1.1.5
   1-dodecanoyl-sn-glycerol 3-phosphate + H2O <-> H+ + Glycerol-3-phosphate + ddca  (cytosol)
   Genes: CCX45977.1 or CCX45978.1

33. Lysophospholipase L2 (2-acylglycerophosphotidate, n-C18:1) (rxn08823_c0), EC 3.1.1.5
   2-octadec-11-enoyl-sn-glycerol 3-phosphate + H2O <-> octadecenoate + 2 H+ + Glycerol-3-phosphate  (cytosol)
   Genes: CCX45977.1 or CCX45978.1

34. Lysophospholipase L1 (2-acylglycerophosphotidate, n-C18:1) (periplasm) (rxn08802_c0), EC 3.1.1.5
   1-octadec-11-enoyl-sn-glycerol 3-phosphate + H2O <-> 2 H+ + Glycerol-3-phosphate + octadecenoate  (cytosol)
   Genes: CCX45977.1 or CCX45978.1

35. anteisopentadecanoyl-CDPdiacylglycerol:sn-glycerol-3-phosphate 3-phosphatidyltransferase (rxn10263_c0), EC 2.7.8.5
   CDP-1,2-dianteisopentadecanoylglycerol + Glycerol-3-phosphate <-> Dianteisopentadecanoylphosphatidylglycerophosphate + CMP  (cytosol)
   Genes: CCX47048.1

36. Phosphatidylglycerol synthase (n-C16:0) (rxn09111_c0), EC 2.7.8.5
   CDP-1,2-dihexadecanoylglycerol + Glycerol-3-phosphate <-> Phosphatidylglycerophosphate dihexadecanoyl + CMP  (cytosol)
   Genes: CCX47048.1

37. Phosphatidylglycerol synthase (n-C18:1) (rxn09114_c0), EC 2.7.8.5
   CDP-1,2-dioctadec-11-enoylglycerol + Glycerol-3-phosphate <-> Phosphatidylglycerophosphate dioctadec-11-enoyl + CMP  (cytosol)
   Genes: CCX47048.1

38. Lysophospholipase L2 (2-acylglycerophosphotidate, n-C18:0) (rxn08822_c0), EC 3.1.1.5
   2-octadecanoyl-sn-glycerol 3-phosphate + H2O <-> ocdca + 2 H+ + Glycerol-3-phosphate  (cytosol)
   Genes: CCX45977.1 or CCX45978.1

39. Lysophospholipase L1 (2-acylglycerophosphotidate, n-C18:0) (periplasm) (rxn08801_c0), EC 3.1.1.5
   1-octadecanoyl-sn-glycerol 3-phosphate + H2O <-> H+ + Glycerol-3-phosphate + ocdca  (cytosol)
   Genes: CCX45977.1 or CCX45978.1

40. isohexadecanoyl-CDPdiacylglycerol:sn-glycerol-3-phosphate 3-phosphatidyltransferase (rxn10264_c0), EC 2.7.8.5
   Glycerol-3-phosphate + CDP-1,2-diisohexadecanoylglycerol <-> Diisohexadecanoylphosphatidylglycerophosphate + CMP  (cytosol)
   Genes: CCX47048.1

41. Lysophospholipase L2 (2-acylglycerophosphotidate, n-C16:1) (rxn08821_c0), EC 3.1.1.5
   2-hexadec-9-enoyl-sn-glycerol 3-phosphate + H2O <-> 2 H+ + Glycerol-3-phosphate + hexadecenoate  (cytosol)
   Genes: CCX45977.1 or CCX45978.1

42. glycerol-3-phosphate acyltransferase (C12:0) (rxn08546_c0), EC 2.3.1.15
   Dodecanoyl-ACP + Glycerol-3-phosphate -> ACP + 1-dodecanoyl-sn-glycerol 3-phosphate  (cytosol)
   Genes: CCX45266.1

43. acyl-[acyl-carrier-protein] synthetase  (n-C16:1) (rxn08017_c0), EC 6.2.1.20
   ATP + ACP + hexadecenoate -> Hexadecenoyl-ACP + PPi + AMP + 2 H+  (cytosol)
   Genes: CCX45266.1

44. laurate-[acyl-carrier-protein] ligase (rxn08020_c0), EC 6.2.1.20
   ATP + ddca + ACP -> PPi + AMP + H+ + Dodecanoyl-ACP  (cytosol)
   Genes: CCX45266.1

45. acyl-[acyl-carrier-protein] synthetase  (n-C14:1) (rxn08015_c0), EC 6.2.1.20
   ATP + ACP + tetradecenoate -> PPi + AMP + 2 H+ + Tetradecenoyl-ACP  (cytosol)
   Genes: CCX45266.1

46. glycerol-3-phosphate acyltransferase (C14:1) (rxn08548_c0), EC 2.3.1.15
   Tetradecenoyl-ACP + 2 H+ + Glycerol-3-phosphate -> ACP + 1-tetradec-7-enoyl-sn-glycerol 3-phosphate  (cytosol)
   Genes: CCX45266.1

47. Lysophospholipase L1 (2-acylglycerophosphotidate, n-C14:1) (periplasm) (rxn08798_c0), EC 3.1.1.5
   1-tetradec-7-enoyl-sn-glycerol 3-phosphate + H2O -> tetradecenoate + 2 H+ + Glycerol-3-phosphate  (cytosol)
   Genes: CCX45977.1 or CCX45978.1

48. Phosphatidylglycerol synthase (n-C18:0) (rxn09113_c0), EC 2.7.8.5
   Glycerol-3-phosphate + CDP-1,2-dioctadecanoylglycerol <-> Phosphatidylglycerophosphate dioctadecanoyl + CMP  (cytosol)
   Genes: CCX47048.1

49. phosphatidylglycerol phosphate phosphatase (n-C18:0) (rxn09106_c0), EC 3.1.3.27
   H2O + Phosphatidylglycerophosphate dioctadecanoyl -> Phosphate + H+ + Phosphatidylglycerol dioctadecanoyl  (cytosol)

50. stearoyl-cardiolipin synthase (rxn10336_c0)
   2 Phosphatidylglycerol dioctadecanoyl -> Glycerol + Stearoylcardiolipin (B. subtilis)  (cytosol)

51. Lysophospholipase L2 (2-acylglycerophosphotidate, n-C16:0) (rxn08820_c0), EC 3.1.1.5
   2-hexadecanoyl-sn-glycerol 3-phosphate + H2O <-> 2 H+ + Glycerol-3-phosphate + Palmitate  (cytosol)
   Genes: CCX45977.1 or CCX45978.1

52. Phosphatidylglycerol synthase (n-C14:1) (rxn09110_c0), EC 2.7.8.5
   Glycerol-3-phosphate + CDP-1,2-ditetradec-7-enoylglycerol <-> Phosphatidylglycerophosphate ditetradec-7-enoyl + CMP  (cytosol)
   Genes: CCX47048.1

53. Lysophospholipase L2 (2-acylglycerophosphotidate, n-C14:0) (rxn08818_c0), EC 3.1.1.5
   2-tetradecanoyl-sn-glycerol 3-phosphate + H2O <-> 2 H+ + Glycerol-3-phosphate + Myristic acid  (cytosol)
   Genes: CCX45977.1 or CCX45978.1

54. Glycerophosphodiester phosphodiesterase (Glycerophosphoserine) (rxn08668_c0), EC 3.1.4.46
   Glycerophosphoserine + H2O <-> L-Serine + H+ + Glycerol-3-phosphate  (cytosol)
   Genes: CCX45215.1 or CCX45231.1

55. Phosphatidylserine syntase (n-C18:0) (rxn09210_c0), EC 2.7.8.8
   L-Serine + CDP-1,2-dioctadecanoylglycerol -> CMP + 2 H+ + phosphatidylserine dioctadecanoyl  (cytosol)

56. Phosphatidylserine decarboxylase (n-C18:0) (rxn09202_c0), EC 4.1.1.65
   phosphatidylserine dioctadecanoyl + 2 H+ -> CO2 + phosphatidylethanolamine dioctadecanoyl  (cytosol)

57. anteisoheptadecanoyl-CDPdiacylglycerol:sn-glycerol-3-phosphate 3-phosphatidyltransferase (rxn10260_c0), EC 2.7.8.5
   Glycerol-3-phosphate + CDP-1,2-dianteisoheptadecanoylglycerol <-> Dianteisoheptadecanoylphosphatidylglycerophosphate + CMP  (cytosol)
   Genes: CCX47048.1

58. Phosphatidylglycerol synthase (n-C14:0) (rxn09109_c0), EC 2.7.8.5
   CDP-1,2-ditetradecanoylglycerol + Glycerol-3-phosphate <-> Phosphatidylglycerophosphate ditetradecanoyl + CMP  (cytosol)
   Genes: CCX47048.1

59. isoheptadecanoyl-CDPdiacylglycerol:sn-glycerol-3-phosphate 3-phosphatidyltransferase (rxn10259_c0), EC 2.7.8.5
   CDP-1,2-diisoheptadecanoylglycerol + Glycerol-3-phosphate <-> Diisoheptadecanoylphosphatidylglycerophosphate + CMP  (cytosol)
   Genes: CCX47048.1

60. glycerol-3-phosphate acyltransferase (C16:0) (rxn08549_c0), EC 2.3.1.15
   Palmitoyl-ACP + 2 H+ + Glycerol-3-phosphate -> ACP + 1-hexadecanoyl-sn-glycerol 3-phosphate  (cytosol)
   Genes: CCX45266.1

61. Lysophospholipase L1 (2-acylglycerophosphotidate, n-C16:1) (periplasm) (rxn08800_c0), EC 3.1.1.5
   1-hexadec-9-enoyl-sn-glycerol 3-phosphate + H2O <-> 2 H+ + Glycerol-3-phosphate + hexadecenoate  (cytosol)
   Genes: CCX45977.1 or CCX45978.1

62. isotetradecanoyl-CDPdiacylglycerol:sn-glycerol-3-phosphate 3-phosphatidyltransferase (rxn10261_c0), EC 2.7.8.5
   Glycerol-3-phosphate + CDP-1,2-diisotetradecanoylglycerol <-> Diisotetradecanoylphosphatidylglycerophosphate + CMP  (cytosol)
   Genes: CCX47048.1

63. Lysophospholipase L1 (2-acylglycerophosphotidate, n-C14:0) (periplasm) (rxn08797_c0), EC 3.1.1.5
   H2O + 1-tetradecanoyl-sn-glycerol 3-phosphate <-> H+ + Glycerol-3-phosphate + Myristic acid  (cytosol)
   Genes: CCX45977.1 or CCX45978.1

64. Phosphatidylglycerol synthase (n-C12:0) (rxn09108_c0), EC 2.7.8.5
   Glycerol-3-phosphate + CDP-1,2-didodecanoylglycerol <-> Phosphatidylglycerophosphate didodecanoyl + CMP  (cytosol)
   Genes: CCX47048.1

65. Phosphatidylglycerol synthase (n-C16:1) (rxn09112_c0), EC 2.7.8.5
   Glycerol-3-phosphate + CDP-1,2-dihexadec-9-enoylglycerol <-> Phosphatidylglycerophosphate dihexadec-9-enoyl + CMP  (cytosol)
   Genes: CCX47048.1

66. Lysophospholipase L2 (2-acylglycerophosphoethanolamine, n-C14:0) (rxn08839_c0), EC 3.1.1.5
   2-Acyl-sn-glycero-3-phosphoethanolamine tetradecanoyl + H2O <-> Myristic acid + H+ + Glycerophosphoethanolamine  (cytosol)
   Genes: CCX45977.1 or CCX45978.1

67. Lysophospholipase L2 (2-acylglycerophosphoethanolamine, n-C18:1) (rxn08844_c0), EC 3.1.1.5
   2-Acyl-sn-glycero-3-phosphoethanolamine octadec-11-enoyl + H2O <-> H+ + Glycerophosphoethanolamine + octadecenoate  (cytosol)
   Genes: CCX45977.1 or CCX45978.1

68. Lysophospholipase L2 (2-acylglycerophosphoethanolamine, n-C18:0) (rxn08843_c0), EC 3.1.1.5
   2-Acyl-sn-glycero-3-phosphoethanolamine (n-C18:0) + H2O <-> H+ + Glycerophosphoethanolamine + ocdca  (cytosol)
   Genes: CCX45977.1 or CCX45978.1

69. Lysophospholipase L1 (2-acylglycerophosphoethanolamine, n-C14:0) (periplasm) (rxn08804_c0), EC 3.1.1.5
   1-Acyl-sn-glycero-3-phosphoethanolamine tetradecanoyl + H2O <-> H+ + Glycerophosphoethanolamine + Myristic acid  (cytosol)
   Genes: CCX45977.1 or CCX45978.1

70. Lysophospholipase L1 (2-acylglycerophosphoethanolamine, n-C12:0) (periplasm) (rxn08803_c0), EC 3.1.1.5
   1-Acyl-sn-glycero-3-phosphoethanolamine dodecanoyl + H2O <-> H+ + Glycerophosphoethanolamine + ddca  (cytosol)
   Genes: CCX45977.1 or CCX45978.1

71. Lysophospholipase L1 (2-acylglycerophosphoethanolamine, n-C16:0) (periplasm) (rxn08806_c0), EC 3.1.1.5
   1-Acyl-sn-glycero-3-phosphoethanolamine hexadecanoyl + H2O <-> H+ + Palmitate + Glycerophosphoethanolamine  (cytosol)
   Genes: CCX45977.1 or CCX45978.1

72. Lysophospholipase L1 (2-acylglycerophosphoglycerol, n-C16:0) (periplasm) (rxn08813_c0), EC 3.1.1.5
   1-Acyl-sn-glycero-3-phosphoglycerol hexadecanoyl + H2O <-> H+ + Palmitate + Glycerophosphoglycerol  (cytosol)
   Genes: CCX45977.1 or CCX45978.1

73. Lysophospholipase L2 (2-acylglycerophosphoglycerol, n-C16:0) (rxn08848_c0), EC 3.1.1.5
   2-Acyl-sn-glycero-3-phosphoglycerol hexadecanoyl + H2O <-> H+ + Palmitate + Glycerophosphoglycerol  (cytosol)
   Genes: CCX45977.1 or CCX45978.1

74. Glycerophosphodiester phosphodiesterase (Glycerophosphoglycerol) (rxn08669_c0), EC 3.1.4.46
   Glycerophosphoglycerol + H2O -> Glycerol + H+ + Glycerol-3-phosphate  (cytosol)
   Genes: CCX45215.1 or CCX45231.1

75. Lysophospholipase L1 (2-acylglycerophosphoglycerol, n-C16:1) (periplasm) (rxn08814_c0), EC 3.1.1.5
   1-Acyl-sn-glycero-3-phosphoglycerol hexadec-9-enoyl + H2O <-> H+ + Glycerophosphoglycerol + hexadecenoate  (cytosol)
   Genes: CCX45977.1 or CCX45978.1

76. Lysophospholipase L2 (2-acylglycerophosphoglycerol, n-C12:0) (rxn08845_c0), EC 3.1.1.5
   2-Acyl-sn-glycero-3-phosphoglycerol dodecanoyl + H2O <-> H+ + ddca + Glycerophosphoglycerol  (cytosol)
   Genes: CCX45977.1 or CCX45978.1

77. Lysophospholipase L1 (2-acylglycerophosphoglycerol, n-C12:0) (periplasm) (rxn08810_c0), EC 3.1.1.5
   1-Acyl-sn-glycero-3-phosphoglycerol dodecanoyl + H2O <-> H+ + ddca + Glycerophosphoglycerol  (cytosol)
   Genes: CCX45977.1 or CCX45978.1

78. Lysophospholipase L1 (2-acylglycerophosphoglycerol, n-C18:0) (periplasm) (rxn08815_c0), EC 3.1.1.5
   1-Acyl-sn-glycero-3-phosphoglycerol octadecanoyl + H2O <-> H+ + ocdca + Glycerophosphoglycerol  (cytosol)
   Genes: CCX45977.1 or CCX45978.1

79. Lysophospholipase L2 (2-acylglycerophosphoglycerol, n-C18:0) (rxn08850_c0), EC 3.1.1.5
   2-Acyl-sn-glycero-3-phosphoglycerol octadecanoyl + H2O <-> H+ + ocdca + Glycerophosphoglycerol  (cytosol)
   Genes: CCX45977.1 or CCX45978.1

80. Lysophospholipase L1 (2-acylglycerophosphoglycerol, n-C14:1) (periplasm) (rxn08812_c0), EC 3.1.1.5
   1-Acyl-sn-glycero-3-phosphoglycerol tetradec-7-enoyl + H2O <-> H+ + Glycerophosphoglycerol + tetradecenoate  (cytosol)
   Genes: CCX45977.1 or CCX45978.1

81. Lysophospholipase L2 (2-acylglycerophosphoglycerol, n-C14:0) (rxn08846_c0), EC 3.1.1.5
   2-Acyl-sn-glycero-3-phosphoglycerol tetradecanoyl + H2O <-> H+ + Glycerophosphoglycerol + Myristic acid  (cytosol)
   Genes: CCX45977.1 or CCX45978.1

82. Lysophospholipase L2 (2-acylglycerophosphoglycerol, n-C18:1) (rxn08851_c0), EC 3.1.1.5
   2-Acyl-sn-glycero-3-phosphoglycerol octadec-11-enoyl + H2O <-> H+ + Glycerophosphoglycerol + octadecenoate  (cytosol)
   Genes: CCX45977.1 or CCX45978.1

83. Lysophospholipase L1 (2-acylglycerophosphoglycerol, n-C14:0) (periplasm) (rxn08811_c0), EC 3.1.1.5
   1-Acyl-sn-glycero-3-phosphoglycerol tetradecanoyl + H2O <-> H+ + Glycerophosphoglycerol + Myristic acid  (cytosol)
   Genes: CCX45977.1 or CCX45978.1

84. Lysophospholipase L1 (2-acylglycerophosphoglycerol, n-C18:1) (periplasm) (rxn08816_c0), EC 3.1.1.5
   1-Acyl-sn-glycero-3-phosphoglycerol octadec-11-enoyl + H2O <-> H+ + Glycerophosphoglycerol + octadecenoate  (cytosol)
   Genes: CCX45977.1 or CCX45978.1

85. Lysophospholipase L2 (2-acylglycerophosphoglycerol, n-C16:1) (rxn08849_c0), EC 3.1.1.5
   2-Acyl-sn-glycero-3-phosphoglycerol hexadec-9-enoyl + H2O <-> H+ + Glycerophosphoglycerol + hexadecenoate  (cytosol)
   Genes: CCX45977.1 or CCX45978.1